Path2Models BMID000000140226: Amino sugar and nucleotide sugar metabolism
Organism: Streptococcus sanguinis (strain SK36)
34 reactions and 61 genes.
The model assigns no subsystems; reactions are grouped by the KEGG pathway of their KEGG reaction, so a group may be only a fragment of its pathway. Arrows are two-way because the pipeline did not curate directions.

reaction | equation | compartment | EC | gene rule | PMID
MNXR55998_i: UDP-glucose 4-epimerase | UDP-D-glucose(2-) ⇌ UDP-alpha-D-galactose | intracellular | 5.1.3.2 | SSA_1010 or SSA_2219 or MetaCyc_GHEN_998_MONOMER or MetaCyc_GHEN_2189_MONOMER | -
MNXR56013_i: UDP-glucose:alpha-D-galactose-1-phosphate uridylyltransferase | alpha-D-galactose 1-phosphate(2-) + UDP-D-glucose(2-) ⇌ alpha-D-glucose 1-phosphate(2-) + UDP-alpha-D-galactose | intracellular | 2.7.7.12 | SSA_1009 or MetaCyc_GHEN_997_MONOMER | -
MNXR34277_i: alpha-D-Glucose 1-phosphate 1,6-phosphomutase | alpha-D-glucose 6-phosphate(2-) ⇌ alpha-D-glucose 1-phosphate(2-) | intracellular | 5.4.2.10, 5.4.2.2, 5.4.2.5, 5.4.2.6, 5.4.2.8 | SSA_1204 or MetaCyc_GHEN_1181_MONOMER | -
MNXR37123_i: UTP:alpha-D-glucose-1-phosphate uridylyltransferase | H(+) + diphosphate(3-) + UDP-D-glucose(2-) ⇌ H(+) + UTP (3-) + alpha-D-glucose 1-phosphate(2-) | intracellular | 2.7.7.9 | SSA_2169 or MetaCyc_GHEN_2139_MONOMER | -
MNXR33815_i: ATP:alpha-D-glucose-1-phosphate adenylyltransferase | H(+) + ATP + alpha-D-glucose 1-phosphate(2-) ⇌ diphosphate(3-) + ADP-D-glucose | intracellular | 2.7.7.27 | SSA_0776 or SSA_0777 or MetaCyc_GHEN_778_MONOMER or MetaCyc_GHEN_779_MONOMER | -
MNXR5200_i: UTP:N-acetyl-alpha-D-glucosamine-1-phosphate uridylyltransferase | H(+) + diphosphate(3-) + UDP-N-acetyl-alpha-D-glucosamine(2-) ⇌ H(+) + UTP (3-) + N-acetyl-alpha-D-glucosamine 1-phosphate(2-) | intracellular | 2.7.7.23 | SSA_1642 or MetaCyc_GHEN_1608_MONOMER | -
MNXR2417_i: Acetyl-CoA:D-glucosamine-1-phosphate N-acetyltransferase | H(+) + CoA + N-acetyl-alpha-D-glucosamine 1-phosphate(2-) ⇌ acetyl-CoA(4-) + alpha-D-glucosamine 1-phosphate(1-) | intracellular | 2.3.1.157 | SSA_1642 or MetaCyc_GHEN_1608_MONOMER | -
MNXR375_i: acetyl-CoA:D-glucosamine-6-phosphate N-acetyltransferase | H(+) + CoA + N-acetyl-D-glucosamine 6-phosphate ⇌ acetyl-CoA(4-) + 2-ammonio-2-deoxy-D-glucopyranose 6-phosphate(1-) | intracellular | 2.3.1.4 | SSA_1893 | -
MNXR37162_i: L-glutamine:D-fructose-6-phosphate isomerase (deaminating) | L-glutamine zwitterion + beta-D-fructofuranose 6-phosphate(2-) ⇌ 2-ammonio-2-deoxy-D-glucopyranose 6-phosphate(1-) + L-glutamate | intracellular | 2.6.1.16 | SSA_2107 or SSA_0746 or SSA_1256 or MetaCyc_GHEN_2077_MONOMER | -
MNXR37125_i: D-glucosamine-6-phosphate aminohydrolase (ketol isomerizing) | H2O + 2-ammonio-2-deoxy-D-glucopyranose 6-phosphate(1-) ⇌ NH4(+) + beta-D-fructofuranose 6-phosphate(2-) | intracellular | 3.5.99.6 | SSA_0746 or SSA_1256 or SSA_2107 or MetaCyc_GHEN_750_MONOMER | -
MNXR35757_i: alpha-D-Glucose 6-phosphate ketol-isomerase | beta-D-fructofuranose 6-phosphate(2-) ⇌ alpha-D-glucose 6-phosphate(2-) | intracellular | 5.3.1.9 | SSA_2183 or MetaCyc_GHEN_2151_MONOMER | -
MNXR15133_i: Protein-N(pai)-phosphohistidine:sugar N(pai)-phosphotransferase | 2 H(+) + alpha-D-glucose 6-phosphate(2-) + Protein histidine ⇌ D-glucopyranose + Protein N(pi)-phospho-L-histidine | intracellular | 2.7.1.69 | SSA_1809 | -
MNXR15097_i: Protein-N(pai)-phosphohistidine:sugar N(pai)-phosphotransferase | 2 H(+) + D-mannopyranose 6-phosphate(2-) + Protein histidine ⇌ D-mannopyranose + Protein N(pi)-phospho-L-histidine | intracellular | 2.7.1.69 | SSA_0054 or SSA_0055 or SSA_0056 or SSA_0057 or SSA_0220 or SSA_0221 or SSA_1918 or SSA_1919 or SSA_1920 | -
MNXR18215_i: Protein-N(pai)-phosphohistidine:sugar N(pai)-phosphotransferase | 2 H(+) + N-acetyl-beta-muramate 6-phosphate + Protein histidine ⇌ N-acetylmuramate + Protein N(pi)-phospho-L-histidine | intracellular | 2.7.1.69 | SSA_1809 | -
MNXR18453_i: R08860 | 2 H(+) + beta-L-fucose 1-phosphate(2-) + Protein histidine ⇌ L-fucose + Protein N(pi)-phospho-L-histidine | intracellular | 2.7.1.69 | SSA_0222 | -
MNXR2949_i: ATP:D-mannose 6-phosphotransferase | H(+) + D-mannopyranose 6-phosphate(2-) + ADP ⇌ D-mannopyranose + ATP | intracellular | 2.7.1.1, 2.7.1.7 | SSA_0054 or SSA_0055 or SSA_0056 or SSA_0057 or SSA_0220 or SSA_0221 or SSA_1918 or SSA_1919 or SSA_1920 | -
MNXR14890_i: ATP:alpha-D-glucose 6-phosphotransferase | H(+) + alpha-D-glucose 6-phosphate(2-) + ADP ⇌ ATP + alpha-D-glucose | intracellular | 2.7.1.1, 2.7.1.2 | SSA_1090 | -
MNXR14977_i: Polyphosphate:D-glucose 6-phosphotransferase | an oligophosphate + alpha-D-glucose ⇌ an oligophosphate + alpha-D-glucose 6-phosphate(2-) | intracellular | 2.7.1.63 | SSA_1090 | -
MNXR35952_i: ATP:D-fructose 6-phosphotransferase | H(+) + ADP + beta-D-fructofuranose 6-phosphate(2-) ⇌ beta-D-fructofuranose + ATP | intracellular | 2.7.1.1, 2.7.1.4 | SSA_0457 or MetaCyc_GHEN_476_MONOMER | -
MNXR35641_i: D-mannose-6-phosphate aldose-ketose-isomerase | beta-D-fructofuranose 6-phosphate(2-) ⇌ D-mannopyranose 6-phosphate(2-) | intracellular | 5.3.1.8 | SSA_0781 or MetaCyc_GHEN_783_MONOMER | -
MNXR542_i: N-Acetyl-D-glucosamine-6-phosphate amidohydrolase | H2O + N-acetyl-D-glucosamine 6-phosphate ⇌ acetate + 2-ammonio-2-deoxy-D-glucopyranose 6-phosphate(1-) | intracellular | 3.5.1.25 | SSA_1893 or MetaCyc_GHEN_1865_MONOMER | -
MNXR35708_i: Chitin amidohydrolase | H2O + chitin ⇌ acetate + chitosan | intracellular | 3.5.1.41 | MetaCyc_GHEN_1029_MONOMER | -
MNXR4183_i: D-Glucosamine 1-phosphate 1,6-phosphomutase | alpha-D-glucosamine 1-phosphate(1-) ⇌ 2-ammonio-2-deoxy-D-glucopyranose 6-phosphate(1-) | intracellular | 5.4.2.10, 5.4.2.2 | SSA_0804 or MetaCyc_GHEN_806_MONOMER | -
MNXR55540_i: UTP:alpha-D-galactose-1-phosphate uridylyltransferase | H(+) + diphosphate(3-) + UDP-alpha-D-galactose ⇌ H(+) + UTP (3-) + alpha-D-galactose 1-phosphate(2-) | intracellular | 2.7.7.10 | SSA_1009 | -
MNXR32659_i: ATP:D-galactose 1-phosphotransferase | H(+) + alpha-D-galactose 1-phosphate(2-) + ADP ⇌ ATP + D-galactopyranose | intracellular | 2.7.1.6 | SSA_1008 | -
MNXR55977_i: UDP-N-acetyl-D-glucosamine 2-epimerase | H2O + UDP-N-acetyl-alpha-D-glucosamine(2-) ⇌ H(+) + UDP + N-acetyl-alpha-D-mannosamine | intracellular | 3.2.1.-, 3.2.1.183, 5.1.3.14 | SSA_0178 | -
MNXR54958_i: D-Mannitol:NAD+ 2-oxidoreductase | pyruvate + N-acetyl-alpha-D-mannosamine ⇌ N-acetylneuraminate | intracellular | 4.1.3.3 | SSA_0078 | -
MNXR55039_i: ATP:N-acyl-D-mannosamine 6-phosphotransferase | H(+) + N-acetyl-D-mannosamine-6-phosphate + ADP ⇌ ATP + N-acetyl-alpha-D-mannosamine | intracellular | 2.7.1.59, 2.7.1.60 | MetaCyc_GHEN_96_MONOMER | -
MNXR55976_i: UDP-N-acetyl-D-glucosamine 2-epimerase | UDP-N-acetyl-alpha-D-glucosamine(2-) ⇌ UDP-N-acetyl-alpha-D-mannosamine | intracellular | 5.1.3.14 | SSA_0178 or MetaCyc_GHEN_209_MONOMER | -
MNXR55980_i: Phosphoenolpyruvate:UDP-N-acetyl-D-glucosamine 1-carboxyvinyl-transferase | UDP-N-acetyl-alpha-D-glucosamine(2-) + phosphoenolpyruvate ⇌ UDP-N-acetyl-3-O-(1-carboxylatovinyl)-alpha-D-glucosamine + phosphate | intracellular | 2.5.1.7 | SSA_0791 or SSA_1494 or MetaCyc_GHEN_793_MONOMER or MetaCyc_GHEN_1466_MONOMER | -
MNXR56251_i: UDP-N-acetylmuramate:NADP+ oxidoreductase | H(+) + NADH(2-) + UDP-N-acetyl-3-O-(1-carboxylatovinyl)-alpha-D-glucosamine ⇌ UDP-N-acetyl-alpha-D-muramate + NAD(+) | intracellular | 1.1.1.158 | SSA_1047 | -
MNXR55988_i: UDP-N-acetylmuramate:NADP+ oxidoreductase | H(+) + UDP-N-acetyl-3-O-(1-carboxylatovinyl)-alpha-D-glucosamine + NADPH ⇌ NADP(+) + UDP-N-acetyl-alpha-D-muramate | intracellular | 1.1.1.158 | SSA_1047 or MetaCyc_GHEN_1033_MONOMER | -
MNXR55038_i: N-Acetyl-D-glucosamine 6-phosphate 2-epimerase | N-acetyl-D-glucosamine 6-phosphate ⇌ N-acetyl-D-mannosamine-6-phosphate | intracellular | 5.1.3.9 | SSA_0071 or MetaCyc_GHEN_88_MONOMER | -
MNXR5635_i: chitobiose N-acetylglucosaminohydrolase | N,N'-diacetylchitobiose + H2O ⇌ 2 N-acetyl-D-glucosamine | intracellular | 3.2.1.52 | SSA_1065 or SSA_1144 or MetaCyc_GHEN_1051_MONOMER or MetaCyc_GHEN_1125_MONOMER | -

Genes: SSA_1809, SSA_2183, MetaCyc_GHEN_2151_MONOMER, SSA_1204, MetaCyc_GHEN_1181_MONOMER, SSA_1090, SSA_2169, MetaCyc_GHEN_2139_MONOMER, SSA_0054, SSA_0055, SSA_0056, SSA_0057, SSA_0220, SSA_0221, SSA_1918, SSA_1919, SSA_1920, SSA_0457, MetaCyc_GHEN_476_MONOMER, SSA_0781, MetaCyc_GHEN_783_MONOMER, SSA_1010, SSA_2219, MetaCyc_GHEN_998_MONOMER, MetaCyc_GHEN_2189_MONOMER, SSA_1009, MetaCyc_GHEN_997_MONOMER, SSA_1008, SSA_2107, SSA_0746, SSA_1256, MetaCyc_GHEN_2077_MONOMER, SSA_0776, SSA_0777, MetaCyc_GHEN_778_MONOMER, MetaCyc_GHEN_779_MONOMER, SSA_1642, MetaCyc_GHEN_1608_MONOMER, SSA_0178, MetaCyc_GHEN_750_MONOMER, SSA_1893, MetaCyc_GHEN_1865_MONOMER, SSA_0804, MetaCyc_GHEN_806_MONOMER, MetaCyc_GHEN_209_MONOMER, SSA_0791, SSA_1494, MetaCyc_GHEN_793_MONOMER, MetaCyc_GHEN_1466_MONOMER, SSA_1047, MetaCyc_GHEN_1033_MONOMER, SSA_0071, MetaCyc_GHEN_88_MONOMER, SSA_1065, SSA_1144, MetaCyc_GHEN_1051_MONOMER, MetaCyc_GHEN_1125_MONOMER, SSA_0078, SSA_0222, MetaCyc_GHEN_96_MONOMER, MetaCyc_GHEN_1029_MONOMER